Transport reactions in Homo sapiens (part 9 of 21)
Subsystem of blankName (saracardoso/Metabolic_Models), a genome-scale metabolic model of Homo sapiens. It holds 4034 reactions and 586 genes.

reaction | equation | compartment | EC | gene rule | PMID
MAR00380 | (11Z,14Z,17Z)-eicosatrienoic acid [extracellular] -> (11Z,14Z,17Z)-eicosatrienoic acid [cytosol] | several | - | SLC27A6 or FABP3 or SLC27A1 or CD36 or SLC27A3 or FABP2 or FABP1 or FABP7 or FABP5 or SLC27A4 or FABP6 or FABP4 or FABP12 or FABP9 | - Closed in the default model.
MAR00383 | (11Z,14Z,17Z)-eicosatrienoic acid [cytosol] + ATP [cytosol] + H2O [cytosol] -> (11Z,14Z,17Z)-eicosatrienoic acid [extracellular] + ADP [cytosol] + H+ [cytosol] + Pi [cytosol] | several | - | ABCA1 | -
MAR00288 | (13Z)-eicosenoic acid [extracellular] -> (13Z)-eicosenoic acid [cytosol] | several | - | SLC27A6 or FABP3 or SLC27A1 or CD36 or SLC27A3 or FABP2 or FABP1 or FABP7 or FABP5 or SLC27A4 or FABP6 or FABP4 or FABP12 or FABP9 | -
MAR00291 | (13Z)-eicosenoic acid [cytosol] + ATP [cytosol] + H2O [cytosol] -> (13Z)-eicosenoic acid [extracellular] + ADP [cytosol] + H+ [cytosol] + Pi [cytosol] | several | - | ABCA1 | - Closed in the default model.
MAR00254 | (13Z)-octadecenoic acid [extracellular] -> (13Z)-octadecenoic acid [cytosol] | several | - | SLC27A6 or FABP3 or SLC27A1 or CD36 or SLC27A3 or FABP2 or FABP1 or FABP7 or FABP5 or SLC27A4 or FABP6 or FABP4 or FABP12 or FABP9 | - Closed in the default model.
MAR00257 | (13Z)-octadecenoic acid [cytosol] + ATP [cytosol] + H2O [cytosol] -> (13Z)-octadecenoic acid [extracellular] + ADP [cytosol] + H+ [cytosol] + Pi [cytosol] | several | - | ABCA1 | -
MAR00432 | (13Z,16Z)-docosadienoic acid [extracellular] -> (13Z,16Z)-docosadienoic acid [cytosol] | several | - | SLC27A6 or FABP3 or SLC27A1 or CD36 or SLC27A3 or FABP2 or FABP1 or FABP7 or FABP5 or SLC27A4 or FABP6 or FABP4 or FABP12 or FABP9 | - Closed in the default model.
MAR00435 | (13Z,16Z)-docosadienoic acid [cytosol] + ATP [cytosol] + H2O [cytosol] -> (13Z,16Z)-docosadienoic acid [extracellular] + ADP [cytosol] + H+ [cytosol] + Pi [cytosol] | several | - | ABCA1 | -
MAR00424 | (4Z,7Z,10Z,13Z,16Z)-DPA [extracellular] -> (4Z,7Z,10Z,13Z,16Z)-DPA [cytosol] | several | - | SLC27A6 or FABP3 or SLC27A1 or CD36 or SLC27A3 or FABP2 or FABP1 or FABP7 or FABP5 or SLC27A4 or FABP6 or FABP4 or FABP12 or FABP9 | - Closed in the default model.
MAR00427 | (4Z,7Z,10Z,13Z,16Z)-DPA [cytosol] + ATP [cytosol] + H2O [cytosol] -> (4Z,7Z,10Z,13Z,16Z)-DPA [extracellular] + ADP [cytosol] + H+ [cytosol] + Pi [cytosol] | several | - | ABCA1 | -
MAR00274 | (6Z,9Z)-octadecadienoic acid [extracellular] -> (6Z,9Z)-octadecadienoic acid [cytosol] | several | - | SLC27A6 or FABP3 or SLC27A1 or CD36 or SLC27A3 or FABP2 or FABP1 or FABP7 or FABP5 or SLC27A4 or FABP6 or FABP4 or FABP12 or FABP9 | - Closed in the default model.
MAR00277 | (6Z,9Z)-octadecadienoic acid [cytosol] + ATP [cytosol] + H2O [cytosol] -> (6Z,9Z)-octadecadienoic acid [extracellular] + ADP [cytosol] + H+ [cytosol] + Pi [cytosol] | several | - | ABCA1 | - Closed in the default model.
MAR00420 | (6Z,9Z,12Z,15Z,18Z)-TPA [extracellular] -> (6Z,9Z,12Z,15Z,18Z)-TPA [cytosol] | several | - | SLC27A6 or FABP3 or SLC27A1 or CD36 or SLC27A3 or FABP2 or FABP1 or FABP7 or FABP5 or SLC27A4 or FABP6 or FABP4 or FABP12 or FABP9 | - Closed in the default model.
MAR00423 | (6Z,9Z,12Z,15Z,18Z)-TPA [cytosol] + ATP [cytosol] + H2O [cytosol] -> (6Z,9Z,12Z,15Z,18Z)-TPA [extracellular] + ADP [cytosol] + H+ [cytosol] + Pi [cytosol] | several | - | ABCA1 | -
MAR00372 | (6Z,9Z,12Z,15Z,18Z,21Z)-THA [extracellular] -> (6Z,9Z,12Z,15Z,18Z,21Z)-THA [cytosol] | several | - | SLC27A6 or FABP3 or SLC27A1 or CD36 or SLC27A3 or FABP2 or FABP1 or FABP7 or FABP5 or SLC27A4 or FABP6 or FABP4 or FABP12 or FABP9 | - Closed in the default model.
MAR00375 | (6Z,9Z,12Z,15Z,18Z,21Z)-THA [cytosol] + ATP [cytosol] + H2O [cytosol] -> (6Z,9Z,12Z,15Z,18Z,21Z)-THA [extracellular] + ADP [cytosol] + H+ [cytosol] + Pi [cytosol] | several | - | ABCA1 | -
MAR00270 | (7Z)-octadecenoic acid [extracellular] -> (7Z)-octadecenoic acid [cytosol] | several | - | SLC27A6 or FABP3 or SLC27A1 or CD36 or SLC27A3 or FABP2 or FABP1 or FABP7 or FABP5 or SLC27A4 or FABP6 or FABP4 or FABP12 or FABP9 | - Closed in the default model.
MAR00273 | (7Z)-octadecenoic acid [cytosol] + ATP [cytosol] + H2O [cytosol] -> (7Z)-octadecenoic acid [extracellular] + ADP [cytosol] + H+ [cytosol] + Pi [cytosol] | several | - | ABCA1 | -
MAR00203 | (7Z)-tetradecenoic acid [extracellular] -> (7Z)-tetradecenoic acid [cytosol] | several | - | SLC27A6 or FABP3 or SLC27A1 or CD36 or SLC27A3 or FABP2 or FABP1 or FABP7 or FABP5 or SLC27A4 or FABP6 or FABP4 or FABP12 or FABP9 | - Closed in the default model.
MAR00207 | (7Z)-tetradecenoic acid [cytosol] + ATP [cytosol] + H2O [cytosol] -> (7Z)-tetradecenoic acid [extracellular] + ADP [cytosol] + H+ [cytosol] + Pi [cytosol] | several | - | ABCA1 | -
MAR00199 | (9E)-tetradecenoic acid [extracellular] -> (9E)-tetradecenoic acid [cytosol] | several | - | SLC27A6 or FABP3 or SLC27A1 or CD36 or SLC27A3 or FABP2 or FABP1 or FABP7 or FABP5 or SLC27A4 or FABP6 or FABP4 or FABP12 or FABP9 | - Closed in the default model.
MAR00202 | (9E)-tetradecenoic acid [cytosol] + ATP [cytosol] + H2O [cytosol] -> (9E)-tetradecenoic acid [extracellular] + ADP [cytosol] + H+ [cytosol] + Pi [cytosol] | several | - | ABCA1 | -
MAR00416 | (9Z,12Z,15Z,18Z)-TTA [extracellular] -> (9Z,12Z,15Z,18Z)-TTA [cytosol] | several | - | SLC27A6 or FABP3 or SLC27A1 or CD36 or SLC27A3 or FABP2 or FABP1 or FABP7 or FABP5 or SLC27A4 or FABP6 or FABP4 or FABP12 or FABP9 | - Closed in the default model.
MAR00419 | (9Z,12Z,15Z,18Z)-TTA [cytosol] + ATP [cytosol] + H2O [cytosol] -> (9Z,12Z,15Z,18Z)-TTA [extracellular] + ADP [cytosol] + H+ [cytosol] + Pi [cytosol] | several | - | ABCA1 | -
MAR00368 | (9Z,12Z,15Z,18Z,21Z)-TPA [extracellular] -> (9Z,12Z,15Z,18Z,21Z)-TPA [cytosol] | several | - | SLC27A6 or FABP3 or SLC27A1 or CD36 or SLC27A3 or FABP2 or FABP1 or FABP7 or FABP5 or SLC27A4 or FABP6 or FABP4 or FABP12 or FABP9 | - Closed in the default model.
MAR00371 | (9Z,12Z,15Z,18Z,21Z)-TPA [cytosol] + ATP [cytosol] + H2O [cytosol] -> (9Z,12Z,15Z,18Z,21Z)-TPA [extracellular] + ADP [cytosol] + H+ [cytosol] + Pi [cytosol] | several | - | ABCA1 | -
MAR00388 | 10,13,16,19-docosatetraenoic acid [extracellular] -> 10,13,16,19-docosatetraenoic acid [cytosol] | several | - | SLC27A6 or FABP3 or SLC27A1 or CD36 or SLC27A3 or FABP2 or FABP1 or FABP7 or FABP5 or SLC27A4 or FABP6 or FABP4 or FABP12 or FABP9 | - Closed in the default model.
MAR00391 | 10,13,16,19-docosatetraenoic acid [cytosol] + ATP [cytosol] + H2O [cytosol] -> 10,13,16,19-docosatetraenoic acid [extracellular] + ADP [cytosol] + H+ [cytosol] + Pi [cytosol] | several | - | ABCA1 | - Closed in the default model.
MAR00436 | 10,13,16-docosatriynoic acid [extracellular] -> 10,13,16-docosatriynoic acid [cytosol] | several | - | SLC27A6 or FABP3 or SLC27A1 or CD36 or SLC27A3 or FABP2 or FABP1 or FABP7 or FABP5 or SLC27A4 or FABP6 or FABP4 or FABP12 or FABP9 | - Closed in the default model.
MAR00439 | 10,13,16-docosatriynoic acid [cytosol] + ATP [cytosol] + H2O [cytosol] -> 10,13,16-docosatriynoic acid [extracellular] + ADP [cytosol] + H+ [cytosol] + Pi [cytosol] | several | - | ABCA1 | -
MAR00392 | 12,15,18,21-tetracosatetraenoic acid [extracellular] -> 12,15,18,21-tetracosatetraenoic acid [cytosol] | several | - | SLC27A6 or FABP3 or SLC27A1 or CD36 or SLC27A3 or FABP2 or FABP1 or FABP7 or FABP5 or SLC27A4 or FABP6 or FABP4 or FABP12 or FABP9 | - Closed in the default model.
MAR00395 | 12,15,18,21-tetracosatetraenoic acid [cytosol] + ATP [cytosol] + H2O [cytosol] -> 12,15,18,21-tetracosatetraenoic acid [extracellular] + ADP [cytosol] + H+ [cytosol] + Pi [cytosol] | several | - | ABCA1 | -
MAR00384 | 13,16,19-docosatrienoic acid [extracellular] -> 13,16,19-docosatrienoic acid [cytosol] | several | - | SLC27A6 or FABP3 or SLC27A1 or CD36 or SLC27A3 or FABP2 or FABP1 or FABP7 or FABP5 or SLC27A4 or FABP6 or FABP4 or FABP12 or FABP9 | - Closed in the default model.
MAR00387 | 13,16,19-docosatrienoic acid [cytosol] + ATP [cytosol] + H2O [cytosol] -> 13,16,19-docosatrienoic acid [extracellular] + ADP [cytosol] + H+ [cytosol] + Pi [cytosol] | several | - | ABCA1 | -
MAR00232 | 7-palmitoleic acid [extracellular] -> 7-palmitoleic acid [cytosol] | several | - | SLC27A6 or FABP3 or SLC27A1 or CD36 or SLC27A3 or FABP2 or FABP1 or FABP7 or FABP5 or SLC27A4 or FABP6 or FABP4 or FABP12 or FABP9 | - Closed in the default model.
MAR00235 | 7-palmitoleic acid [cytosol] + ATP [cytosol] + H2O [cytosol] -> 7-palmitoleic acid [extracellular] + ADP [cytosol] + H+ [cytosol] + Pi [cytosol] | several | - | ABCA1 | - Closed in the default model.
MAR00300 | 8,11-eicosadienoic acid [extracellular] -> 8,11-eicosadienoic acid [cytosol] | several | - | SLC27A6 or FABP3 or SLC27A1 or CD36 or SLC27A3 or FABP2 or FABP1 or FABP7 or FABP5 or SLC27A4 or FABP6 or FABP4 or FABP12 or FABP9 | - Closed in the default model.
MAR00303 | 8,11-eicosadienoic acid [cytosol] + ATP [cytosol] + H2O [cytosol] -> 8,11-eicosadienoic acid [extracellular] + ADP [cytosol] + H+ [cytosol] + Pi [cytosol] | several | - | ABCA1 | -
MAR00296 | 9-eicosenoic acid [extracellular] -> 9-eicosenoic acid [cytosol] | several | - | SLC27A6 or FABP3 or SLC27A1 or CD36 or SLC27A3 or FABP2 or FABP1 or FABP7 or FABP5 or SLC27A4 or FABP6 or FABP4 or FABP12 or FABP9 | - Closed in the default model.
MAR00299 | 9-eicosenoic acid [cytosol] + ATP [cytosol] + H2O [cytosol] -> 9-eicosenoic acid [extracellular] + ADP [cytosol] + H+ [cytosol] + Pi [cytosol] | several | - | ABCA1 | -
MAR00244 | 9-heptadecylenic acid [extracellular] -> 9-heptadecylenic acid [cytosol] | several | - | SLC27A6 or FABP3 or SLC27A1 or CD36 or SLC27A3 or FABP2 or FABP1 or FABP7 or FABP5 or SLC27A4 or FABP6 or FABP4 or FABP12 or FABP9 | - Closed in the default model.
MAR00247 | 9-heptadecylenic acid [cytosol] + ATP [cytosol] + H2O [cytosol] -> 9-heptadecylenic acid [extracellular] + ADP [cytosol] + H+ [cytosol] + Pi [cytosol] | several | - | ABCA1 | -
MAR00412 | adrenic acid [extracellular] -> adrenic acid [cytosol] | several | - | SLC27A6 or FABP3 or SLC27A1 or CD36 or SLC27A3 or FABP2 or FABP1 or FABP7 or FABP5 or SLC27A4 or FABP6 or FABP4 or FABP12 or FABP9 | - Closed in the default model.
MAR00415 | adrenic acid [cytosol] + ATP [cytosol] + H2O [cytosol] -> ADP [cytosol] + adrenic acid [extracellular] + H+ [cytosol] + Pi [cytosol] | several | - | ABCA1 | -
MAR08944 | adrenic acid [extracellular] + Na+ [extracellular] -> adrenic acid [cytosol] + Na+ [cytosol] | several | 6.2.1.- | SLC27A6 or SLC27A1 or SLC27A3 or SLC27A4 | - Closed in the default model.
MAR00312 | behenic acid [extracellular] -> behenic acid [cytosol] | several | - | SLC27A6 or FABP3 or SLC27A1 or CD36 or SLC27A3 or FABP2 or FABP1 or FABP7 or FABP5 or SLC27A4 or FABP6 or FABP4 or FABP12 or FABP9 | -
MAR00317 | ATP [cytosol] + behenic acid [cytosol] + H2O [cytosol] -> ADP [cytosol] + behenic acid [extracellular] + H+ [cytosol] + Pi [cytosol] | several | - | ABCA1 | - Closed in the default model.
MAR00340 | cerotic acid [extracellular] -> cerotic acid [cytosol] | several | - | SLC27A6 or FABP3 or SLC27A1 or CD36 or SLC27A3 or FABP2 or FABP1 or FABP7 or FABP5 or SLC27A4 or FABP6 or FABP4 or FABP12 or FABP9 | - Closed in the default model.
MAR00343 | ATP [cytosol] + cerotic acid [cytosol] + H2O [cytosol] -> ADP [cytosol] + cerotic acid [extracellular] + H+ [cytosol] + Pi [cytosol] | several | - | ABCA1 | -
MAR00322 | cis-cetoleic acid [extracellular] -> cis-cetoleic acid [cytosol] | several | - | SLC27A6 or FABP3 or SLC27A1 or CD36 or SLC27A3 or FABP2 or FABP1 or FABP7 or FABP5 or SLC27A4 or FABP6 or FABP4 or FABP12 or FABP9 | - Closed in the default model.
MAR00325 | ATP [cytosol] + cis-cetoleic acid [cytosol] + H2O [cytosol] -> ADP [cytosol] + cis-cetoleic acid [extracellular] + H+ [cytosol] + Pi [cytosol] | several | - | ABCA1 | -
MAR00318 | cis-erucic acid [extracellular] -> cis-erucic acid [cytosol] | several | - | SLC27A6 or FABP3 or SLC27A1 or CD36 or SLC27A3 or FABP2 or FABP1 or FABP7 or FABP5 or SLC27A4 or FABP6 or FABP4 or FABP12 or FABP9 | -
MAR00321 | ATP [cytosol] + cis-erucic acid [cytosol] + H2O [cytosol] -> ADP [cytosol] + cis-erucic acid [extracellular] + H+ [cytosol] + Pi [cytosol] | several | - | ABCA1 | - Closed in the default model.
MAR00292 | cis-gondoic acid [extracellular] -> cis-gondoic acid [cytosol] | several | - | SLC27A6 or FABP3 or SLC27A1 or CD36 or SLC27A3 or FABP2 or FABP1 or FABP7 or FABP5 or SLC27A4 or FABP6 or FABP4 or FABP12 or FABP9 | - Closed in the default model.
MAR00295 | ATP [cytosol] + cis-gondoic acid [cytosol] + H2O [cytosol] -> ADP [cytosol] + cis-gondoic acid [extracellular] + H+ [cytosol] + Pi [cytosol] | several | - | ABCA1 | -
Transport of 11-Cis-Eicosenoate, Active | ATP [cytosol] + cis-gondoic acid [extracellular] + H2O [cytosol] -> ADP [cytosol] + cis-gondoic acid [cytosol] + H+ [cytosol] + Pi [cytosol] | several | - | SLC27A5 or SLC27A6 or SLC27A1 or SLC27A2 or SLC27A3 or SLC27A4 | 16868315, 17901542, 16357361, 17495600 Closed in the default model.
MAR00258 | cis-vaccenic acid [extracellular] -> cis-vaccenic acid [cytosol] | several | - | SLC27A6 or FABP3 or SLC27A1 or CD36 or SLC27A3 or FABP2 or FABP1 or FABP7 or FABP5 or SLC27A4 or FABP6 or FABP4 or FABP12 or FABP9 | - Closed in the default model.
MAR00261 | ATP [cytosol] + cis-vaccenic acid [cytosol] + H2O [cytosol] -> ADP [cytosol] + cis-vaccenic acid [extracellular] + H+ [cytosol] + Pi [cytosol] | several | - | ABCA1 | -
MAR00376 | DHA [extracellular] -> DHA [cytosol] | several | - | SLC27A6 or FABP3 or SLC27A1 or CD36 or SLC27A3 or FABP2 or FABP1 or FABP7 or FABP5 or SLC27A4 or FABP6 or FABP4 or FABP12 or FABP9 | - Closed in the default model.
MAR00379 | ATP [cytosol] + DHA [cytosol] + H2O [cytosol] -> ADP [cytosol] + DHA [extracellular] + H+ [cytosol] + Pi [cytosol] | several | - | ABCA1 | -
MAR08945 | DHA [extracellular] + Na+ [extracellular] -> DHA [cytosol] + Na+ [cytosol] | several | 6.2.1.- | SLC27A6 or SLC27A1 or SLC27A3 or SLC27A4 | - Closed in the default model.
MAR00364 | DPA [extracellular] -> DPA [cytosol] | several | - | SLC27A6 or FABP3 or SLC27A1 or CD36 or SLC27A3 or FABP2 or FABP1 or FABP7 or FABP5 or SLC27A4 or FABP6 or FABP4 or FABP12 or FABP9 | - Closed in the default model.
MAR00367 | ATP [cytosol] + DPA [cytosol] + H2O [cytosol] -> ADP [cytosol] + DPA [extracellular] + H+ [cytosol] + Pi [cytosol] | several | - | ABCA1 | -
MAR00282 | eicosanoate [extracellular] -> eicosanoate [cytosol] | several | - | SLC27A6 or FABP3 or SLC27A1 or CD36 or SLC27A3 or FABP2 or FABP1 or FABP7 or FABP5 or SLC27A4 or FABP6 or FABP4 or FABP12 or FABP9 | - Closed in the default model.
MAR00287 | ATP [cytosol] + eicosanoate [cytosol] + H2O [cytosol] -> ADP [cytosol] + eicosanoate [extracellular] + H+ [cytosol] + Pi [cytosol] | several | - | ABCA1 | - Closed in the default model.
MAR08942 | eicosanoate [extracellular] + Na+ [extracellular] -> eicosanoate [cytosol] + Na+ [cytosol] | several | 6.2.1.- | SLC27A6 or SLC27A1 or SLC27A3 or SLC27A4 | - Closed in the default model.
Uptake of Arachidate | ATP [cytosol] + CoA [cytosol] + eicosanoate [extracellular] -> AMP [cytosol] + eicosanoyl-CoA [cytosol] + PPi [cytosol] | several | - | - | 10518211, 20086080, 12856180, 26635907
Fatty Acid Intracellular Transport | eicosanoyl-CoA [cytosol] -> eicosanoyl-CoA [peroxisome] | several | - | - | - Closed in the default model.
MAR00266 | elaidate [extracellular] -> elaidate [cytosol] | several | - | SLC27A6 or FABP3 or SLC27A1 or CD36 or SLC27A3 or FABP2 or FABP1 or FABP7 or FABP5 or SLC27A4 or FABP6 or FABP4 or FABP12 or FABP9 | 12856180, 12883891, 11023036, 1554704, 18021224, 4553030, 793184, 8725559, 8781017, 12739169 Closed in the default model.
MAR00269 | ATP [cytosol] + elaidate [cytosol] + H2O [cytosol] -> ADP [cytosol] + elaidate [extracellular] + H+ [cytosol] + Pi [cytosol] | several | - | ABCA1 | 16858612
MAR00360 | EPA [extracellular] -> EPA [cytosol] | several | - | SLC27A6 or FABP3 or SLC27A1 or CD36 or SLC27A3 or FABP2 or FABP1 or FABP7 or FABP5 or SLC27A4 or FABP6 or FABP4 or FABP12 or FABP9 | - Closed in the default model.
MAR00363 | ATP [cytosol] + EPA [cytosol] + H2O [cytosol] -> ADP [cytosol] + EPA [extracellular] + H+ [cytosol] + Pi [cytosol] | several | - | ABCA1 | -
MAR02575 | EPA [cytosol] <-> EPA [peroxisome] | several | - | - | -
MAR02564 | EPA [cytosol] <-> EPA [nucleus] | several | - | - | -
MAR02585 | EPA + H+ + NADPH + O2 -> (18R)-HEPE + H2O + NADP+ | cytosol | 1.14.99.1 | PTGS2 or PTGS1 | -
Transport (ATP-Dependent) into Extracellular Space | (18R)-HEPE [cytosol] + ATP [cytosol] + H2O [cytosol] -> ADP [cytosol] + H+ [cytosol] + Pi [cytosol] + (18R)-HEPE [extracellular] | several | 3.6.3.44 | ABCC1 or ABCC4 | 18353444, 23945567
MAR02569 | EPA [cytosol] -> EPA [endoplasmic reticulum] | several | - | - | - Closed in the default model.
MAR00308 | henicosanoic acid [extracellular] -> henicosanoic acid [cytosol] | several | - | SLC27A6 or FABP3 or SLC27A1 or CD36 or SLC27A3 or FABP2 or FABP1 or FABP7 or FABP5 or SLC27A4 or FABP6 or FABP4 or FABP12 or FABP9 | -
MAR00311 | ATP [cytosol] + H2O [cytosol] + henicosanoic acid [cytosol] -> ADP [cytosol] + H+ [cytosol] + henicosanoic acid [extracellular] + Pi [cytosol] | several | - | ABCA1 | - Closed in the default model.
MAR00187 | lauric acid [extracellular] -> lauric acid [cytosol] | several | - | SLC27A6 or FABP3 or SLC27A1 or CD36 or SLC27A3 or FABP2 or FABP1 or FABP7 or FABP5 or SLC27A4 or FABP6 or FABP4 or FABP12 or FABP9 | 12856180, 12883891, 11023036, 1554704, 18021224, 4553030, 793184, 8725559, 8781017, 12739169 Closed in the default model.
MAR00190 | ATP [cytosol] + H2O [cytosol] + lauric acid [cytosol] -> ADP [cytosol] + H+ [cytosol] + lauric acid [extracellular] + Pi [cytosol] | several | - | CA12 or CA2 or CA9 or CA14 or CA6 or CA1 or NAE1 or CA3 or ABCA1 or AP1G1 or CA4 or CA7 or CA5B or CA5A or CA8 or CA13 | 16858612
MAR00330 | lignocerate [extracellular] -> lignocerate [cytosol] | several | - | SLC27A6 or FABP3 or SLC27A1 or CD36 or SLC27A3 or FABP2 or FABP1 or FABP7 or FABP5 or SLC27A4 or FABP6 or FABP4 or FABP12 or FABP9 | 12856180, 12883891, 11023036, 1554704, 18021224, 4553030, 793184, 8725559, 8781017, 12739169 Closed in the default model.
MAR00335 | ATP [cytosol] + H2O [cytosol] + lignocerate [cytosol] -> ADP [cytosol] + H+ [cytosol] + lignocerate [extracellular] + Pi [cytosol] | several | - | ABCA1 | 16858612
MAR08946 | lignocerate [extracellular] + Na+ [extracellular] -> lignocerate [cytosol] + Na+ [cytosol] | several | 6.2.1.- | SLC27A6 or SLC27A1 or SLC27A3 or SLC27A4 | - Closed in the default model.
Lignocerate Transport by FATP | ATP [cytosol] + CoA [cytosol] + lignocerate [extracellular] -> AMP [cytosol] + PPi [cytosol] + tetracosanoyl-CoA [cytosol] | several | - | SLC27A1 or SLC27A2 | - Closed in the default model.
MAR03019 | tetracosanoyl-CoA [cytosol] -> tetracosanoyl-CoA [peroxisome] | several | - | ABCD1 | - Closed in the default model.
Transport of Lignocericyl Coenzyme A from Cytosol to Peroxisome. | ATP [cytosol] + H2O [cytosol] + tetracosanoyl-CoA [cytosol] -> ADP [cytosol] + H+ [cytosol] + Pi [cytosol] + tetracosanoyl-CoA [peroxisome] | several | - | ABCD1 and ABCD2 | 17039367, 11248239, 18854420 Closed in the default model.
MAR00396 | linoleate [extracellular] -> linoleate [cytosol] | several | - | SLC27A6 or FABP3 or SLC27A1 or CD36 or SLC27A3 or FABP2 or FABP1 or FABP7 or FABP5 or SLC27A4 or FABP6 or FABP4 or FABP12 or FABP9 | 12883891, 12856180, 11023036, 1554704, 18021224, 4553030, 793184, 8725559, 8781017, 12739169 Closed in the default model.
MAR00399 | ATP [cytosol] + H2O [cytosol] + linoleate [cytosol] -> ADP [cytosol] + H+ [cytosol] + linoleate [extracellular] + Pi [cytosol] | several | - | ABCA1 | 16858612
Uptake of Linoleic Acid | ATP [cytosol] + CoA [cytosol] + linoleate [extracellular] -> AMP [cytosol] + linoleoyl-CoA [cytosol] + PPi [cytosol] | several | - | SLC27A4 | 10518211, 20086080, 12856180, 26635907 Closed in the default model.
MAR03013 | ATP [cytosol] + H2O [cytosol] + linoleoyl-CoA [cytosol] -> ADP [cytosol] + H+ [cytosol] + linoleoyl-CoA [peroxisome] + Pi [cytosol] | several | - | IDH3G or PDZD4 or ABCD1 or SLC6A8 or PNCK or DUSP9 or SSR4 or SRPK3 or BCAP31 or PLXNB3 or L1CAM | 18619829
Transport Reaction | linoleoyl-CoA [cytosol] -> linoleoyl-CoA [endoplasmic reticulum] | several | 2.3.1.15 | - | 17466261 Closed in the default model.
MAR00236 | margaric acid [extracellular] -> margaric acid [cytosol] | several | - | SLC27A6 or FABP3 or SLC27A1 or CD36 or SLC27A3 or FABP2 or FABP1 or FABP7 or FABP5 or SLC27A4 or FABP6 or FABP4 or FABP12 or FABP9 | -
MAR00239 | ATP [cytosol] + H2O [cytosol] + margaric acid [cytosol] -> ADP [cytosol] + H+ [cytosol] + margaric acid [extracellular] + Pi [cytosol] | several | - | ABCA1 | - Closed in the default model.
MAR00304 | mead acid [extracellular] -> mead acid [cytosol] | several | - | SLC27A6 or FABP3 or SLC27A1 or CD36 or SLC27A3 or FABP2 or FABP1 or FABP7 or FABP5 or SLC27A4 or FABP6 or FABP4 or FABP12 or FABP9 | - Closed in the default model.
MAR00307 | ATP [cytosol] + H2O [cytosol] + mead acid [cytosol] -> ADP [cytosol] + H+ [cytosol] + mead acid [extracellular] + Pi [cytosol] | several | - | ABCA1 | -
MAR00195 | myristic acid [extracellular] -> myristic acid [cytosol] | several | - | SLC27A6 or FABP3 or SLC27A1 or CD36 or SLC27A3 or FABP2 or FABP1 or FABP7 or FABP5 or SLC27A4 or FABP6 or FABP4 or FABP12 or FABP9 | 12856180, 12883891, 11023036, 1554704, 18021224, 4553030, 793184, 8725559, 8781017, 12739169 Closed in the default model.
MAR00198 | ATP [cytosol] + H2O [cytosol] + myristic acid [cytosol] -> ADP [cytosol] + H+ [cytosol] + myristic acid [extracellular] + Pi [cytosol] | several | - | ABCA1 | 16858612
Uptake of Hexadecanoate | ATP [cytosol] + CoA [cytosol] + myristic acid [extracellular] -> AMP [cytosol] + myristoyl-CoA [cytosol] + PPi [cytosol] | several | - | - | 10518211, 20086080, 12856180, 26635907 Closed in the default model.
MAR00017 | SMCFA-blood-pool -> 0.125 butyrate + 0.125 decanoic acid + 0.125 heptylic acid + 0.125 hexanoic acid + 0.125 nonanoic acid + 0.125 octanoic acid + 0.125 undecylic acid + 0.125 valeric acid | extracellular | - | - | - Closed in the default model.
MAR00179 | decanoic acid [extracellular] <-> decanoic acid [cytosol] | several | - | SLC27A6 or FABP3 or SLC27A1 or CD36 or SLC27A3 or FABP2 or FABP1 or FABP7 or FABP5 or SLC27A4 or FABP6 or FABP4 or FABP12 or FABP9 | 12856180, 12883891, 11023036, 1554704, 18021224, 4553030, 793184, 8725559, 8781017, 12739169
ATP-Binding Cassette (ABC) Tcdb:3.A.1.211.1 | ATP [cytosol] + decanoic acid [cytosol] + H2O [cytosol] -> ADP [cytosol] + decanoic acid [extracellular] + H+ [cytosol] + Pi [cytosol] | several | 1.3.1.27 | ABCA1 | 16858612 Closed in the default model.
MAR00170 | heptylic acid [extracellular] -> heptylic acid [cytosol] | several | - | SLC27A6 or FABP3 or SLC27A1 or CD36 or SLC27A3 or FABP2 or FABP1 or FABP7 or FABP5 or SLC27A4 or FABP6 or FABP4 or FABP12 or FABP9 | - Closed in the default model.
MAR00167 | hexanoic acid [extracellular] <-> hexanoic acid [cytosol] | several | - | SLC27A6 or FABP3 or SLC27A1 or CD36 or SLC27A3 or FABP2 or FABP1 or FABP7 or FABP5 or SLC27A4 or FABP6 or FABP4 or FABP12 or FABP9 | -
MAR00176 | nonanoic acid [extracellular] -> nonanoic acid [cytosol] | several | - | SLC27A6 or FABP3 or SLC27A1 or CD36 or SLC27A3 or FABP2 or FABP1 or FABP7 or FABP5 or SLC27A4 or FABP6 or FABP4 or FABP12 or FABP9 | - Closed in the default model.
MAR00173 | octanoic acid [extracellular] <-> octanoic acid [cytosol] | several | - | SLC27A6 or FABP3 or SLC27A1 or CD36 or SLC27A3 or FABP2 or FABP1 or FABP7 or FABP5 or SLC27A4 or FABP6 or FABP4 or FABP12 or FABP9 | -
MAR00183 | undecylic acid [extracellular] -> undecylic acid [cytosol] | several | - | SLC27A6 or FABP3 or SLC27A1 or CD36 or SLC27A3 or FABP2 or FABP1 or FABP7 or FABP5 or SLC27A4 or FABP6 or FABP4 or FABP12 or FABP9 | - Closed in the default model.
MAR00164 | valeric acid [extracellular] <-> valeric acid [cytosol] | several | - | SLC27A6 or FABP3 or SLC27A1 or CD36 or SLC27A3 or FABP2 or FABP1 or FABP7 or FABP5 or SLC27A4 or FABP6 or FABP4 or FABP12 or FABP9 | -
MAR00440 | phytanic acid [extracellular] -> phytanic acid [cytosol] | several | - | - | -
MAR03478 | phytanic acid [cytosol] -> phytanic acid [peroxisome] | several | - | - | - Closed in the default model.
MAR00470 | ATP [cytosol] + bile-PC pool [cytosol] + H2O [cytosol] -> ADP [cytosol] + bile-PC pool [extracellular] + H+ [cytosol] + Pi [cytosol] | several | - | ABCB4 | 12663868, 16622704, 17404808
MAR00770 | glucosylceramide pool [cytosol] <-> glucosylceramide pool [extracellular] | several | - | GLTP | -
Endocytosis of Glucosylceramide | ATP [Golgi apparatus] + glucosylceramide pool [extracellular] + H2O [Golgi apparatus] -> ADP [Golgi apparatus] + glucosylceramide pool [Golgi apparatus] + H+ [Golgi apparatus] + Pi [Golgi apparatus] | several | - | - | - Closed in the default model.
Vesicle Transport of Glucosylceramide from Golgi to Extracellular | glucosylceramide pool [Golgi apparatus] -> glucosylceramide pool [extracellular] | several | - | - | - Closed in the default model.
Endocytosis of Glucosylceramide | ATP [lysosome] + glucosylceramide pool [extracellular] + H2O [lysosome] -> ADP [lysosome] + glucosylceramide pool [lysosome] + H+ [lysosome] + Pi [lysosome] | several | - | - | - Closed in the default model.
MAR00769 | glucosylceramide pool [cytosol] <-> glucosylceramide pool [lysosome] | several | - | - | -
MAR00782 | sphingosine-1-phosphate [cytosol] <-> sphingosine-1-phosphate [extracellular] | several | - | - | -
MAR03858 | D-lactate [extracellular] + H+ [extracellular] -> D-lactate [cytosol] + H+ [cytosol] | several | - | SLC16A8 or SLC16A6 or SLC16A7 or SLC16A3 or SLC16A1 or SLC16A4 or SLC16A5 | -
MAR08513 | D-lactate [cytosol] + H+ [cytosol] <-> D-lactate [mitochondria] + H+ [mitochondria] | several | - | SLC16A1 | -
MAR03959 | O2- [cytosol] <-> O2- [extracellular] | several | - | - | -
MAR03964 | ATP + H2O -> ADP + H+ + Pi | cytosol | - | - | - Closed in the default model.
MAR04062 | pyridoxal [cytosol] <-> pyridoxal [extracellular] | several | - | - | 14977409, 4469603
MAR04063 | pyridoxal-phosphate [cytosol] <-> pyridoxal-phosphate [extracellular] | several | - | - | 14977409
MAR04249 | xanthurenate [cytosol] <-> xanthurenate [extracellular] | several | - | - | 18124509, 6027578
MAR04432 | methylimidazoleacetic acid [cytosol] <-> methylimidazoleacetic acid [extracellular] | several | - | - | -
MAR04847 | adenine [cytosol] <-> adenine [extracellular] | several | - | SLC29A2 | 12838422, 168203, 3728675, 8438778, 12006583, 14747464, 16595656, 17187757, 17279066, 6778226, 7479738, 7419607, 1260500
MAR04848 | hypoxanthine [cytosol] <-> hypoxanthine [extracellular] | several | - | SLC29A2 | 12838422, 168203, 3728675, 8438778, 12006583, 14747464, 16595656, 17187757, 17279066, 6778226, 7479738, 7419607, 1260500
MAR04873 | NH3 [cytosol] -> NH3 [extracellular] | several | - | RHAG | 3888072 Closed in the default model.
MAR04882 | uracil [cytosol] <-> uracil [extracellular] | several | - | SLC29A2 | 12838422, 168203, 3728675, 8438778, 12006583, 14747464, 16595656, 17187757, 17279066, 6778226, 7479738, 7419607, 1260500
MAR04885 | H2O [cytosol] -> H2O [extracellular] | several | - | AQP6 or SLC5A1 or AQP8 or AQP10 or AQP5 or AQP7 or AQP3 or AQP2 or AQP4 or AQP1 or AQP7B | 3888072, 4684694 Closed in the default model.
MAR04896 | O2 [cytosol] <-> O2 [extracellular] | several | - | - | -
MAR04910 | 3 Na+ [extracellular] + Pi [extracellular] -> 3 Na+ [cytosol] + Pi [cytosol] | several | - | SLC17A2 or SLC17A3 or SLC17A1 or SLC34A1 or SLC17A4 or SLC34A2 | 12750889, 12759754, 12806205, 12811560 Closed in the default model.
MAR04911 | 3 Na+ [extracellular] + 2 Pi [extracellular] -> 3 Na+ [cytosol] + 2 Pi [cytosol] | several | - | SLC20A1 or SLC20A2 | - Closed in the default model.
MAR04912 | 2 Na+ [extracellular] + Pi [extracellular] -> 2 Na+ [cytosol] + Pi [cytosol] | several | - | SLC20A1 or SLC20A2 or SLC34A3 | - Closed in the default model.
MAR04919 | CO2 [cytosol] <-> CO2 [extracellular] | several | - | - | 3888072, 911815
MAR04938 | 3 Na+ [extracellular] + succinate [extracellular] -> 3 Na+ [cytosol] + succinate [cytosol] | several | - | SLC13A3 | 12739168, 12915942
MAR04939 | 2 Na+ [extracellular] + succinate [extracellular] -> 2 Na+ [cytosol] + succinate [cytosol] | several | - | SLC13A2 | - Closed in the default model.
MAR04947 | UTP [cytosol] -> UTP [extracellular] | several | - | - | 179827, 9305892 Closed in the default model.
MAR04948 | acetaldehyde [cytosol] <-> acetaldehyde [extracellular] | several | - | - | -
MAR04949 | urea [cytosol] <-> urea [extracellular] | several | - | AQP9 or SLC14A2 or SLC14A1 | 10505683, 10747366, 11546670, 12571750, 12856182, 8514890, 9124577
MAR04969 | nicotinamide [cytosol] -> nicotinamide [extracellular] | several | - | - | 17928533 Closed in the default model.
MAR04980 | thymine [cytosol] <-> thymine [extracellular] | several | - | SLC29A2 | 12838422, 168203, 3728675, 8438778, 12006583, 14747464, 16595656, 17187757, 17279066, 6778226, 7479738, 7419607, 1260500
MAR04985 | guanine [cytosol] <-> guanine [extracellular] | several | - | SLC29A2 | 12838422, 168203, 3728675, 8438778, 12006583, 14747464, 16595656, 17187757, 17279066, 6778226, 7479738, 7419607, 1260500
MAR04990 | H2S [cytosol] <-> H2S [extracellular] | several | - | - | -
MAR04993 | pyridoxine [cytosol] <-> pyridoxine [extracellular] | several | - | - | 14977409
MAR04994 | spermidine [cytosol] <-> spermidine [extracellular] | several | - | SLC22A1 | 1526979
MAR04996 | glucosamine [extracellular] -> glucosamine [cytosol] | several | - | SLC2A1 or SLC2A2 or SLC2A4 | 12750891
MAR05000 | ethanol [cytosol] <-> ethanol [extracellular] | several | - | - | -
MAR05002 | ribitol [cytosol] <-> ribitol [extracellular] | several | - | - | 15234337
MAR05005 | bilirubin [extracellular] + Na+ [extracellular] -> bilirubin [cytosol] + Na+ [cytosol] | several | - | CP | 11023036, 1554704, 18021224, 4553030, 8725559 Closed in the default model.
MAR05009 | NO [cytosol] <-> NO [extracellular] | several | - | - | -
MAR05010 | pyridoxamine [cytosol] <-> pyridoxamine [extracellular] | several | - | - | 14977409
MAR05011 | methylglyoxal [cytosol] <-> methylglyoxal [extracellular] | several | - | - | -
MAR05020 | D-3-amino-isobutanoate [cytosol] -> D-3-amino-isobutanoate [extracellular] | several | - | - | -
MAR05023 | NH4+ [cytosol] <-> NH4+ [extracellular] | several | - | RHAG | -
MAR05198 | albumin [cytosol] -> albumin [extracellular] | several | - | - | 15843442, 2396980, 3578517, 9160046 Closed in the default model.
MAR05197 | albumin [extracellular] -> albumin [lysosome] | several | - | - | 15843442, 2396980, 3578517, 9160046 Closed in the default model.
MAR05200 | antichymotrypsin [cytosol] -> antichymotrypsin [extracellular] | several | - | - | - Closed in the default model.
MAR05199 | antichymotrypsin [extracellular] -> antichymotrypsin [lysosome] | several | - | - | - Closed in the default model.
MAR05202 | antitrypsin [cytosol] -> antitrypsin [extracellular] | several | - | - | 12023832, 15843442, 2396980, 3578517, 7544533, 9160046 Closed in the default model.
MAR05201 | antitrypsin [extracellular] -> antitrypsin [lysosome] | several | - | - | 12023832, 15843442, 2396980, 3578517, 7544533, 9160046 Closed in the default model.
MAR05206 | apoA1 [cytosol] -> apoA1 [extracellular] | several | - | - | 15976321, 16680030 Closed in the default model.
MAR05204 | apoA1 [extracellular] -> apoA1 [lysosome] | several | - | - | 12006608 Closed in the default model.
MAR05213 | fibrinogen [cytosol] -> fibrinogen [extracellular] | several | - | - | 10766195, 11460506, 18676163, 2695254 Closed in the default model.
MAR05212 | fibrinogen [extracellular] -> fibrinogen [lysosome] | several | - | - | 10766195, 11460506, 18676163, 2695254 Closed in the default model.
MAR05215 | haptoglobin [cytosol] -> haptoglobin [extracellular] | several | - | - | - Closed in the default model.
MAR05214 | haptoglobin [extracellular] -> haptoglobin [lysosome] | several | - | - | - Closed in the default model.
MAR05216 | plasminogen [cytosol] -> plasminogen [extracellular] | several | - | - | - Closed in the default model.
MAR05217 | plasminogen [extracellular] -> plasminogen [lysosome] | several | - | - | - Closed in the default model.
MAR05219 | prothrombin [cytosol] -> prothrombin [extracellular] | several | - | - | - Closed in the default model.
MAR05218 | prothrombin [extracellular] -> prothrombin [lysosome] | several | - | - | - Closed in the default model.
MAR05221 | MAM00186c [cytosol] -> MAM00186s [extracellular] | several | - | - | - Closed in the default model.
MAR05220 | MAM00186s [extracellular] -> MAM00186l [lysosome] | several | - | - | - Closed in the default model.
MAR05231 | LPL [cytosol] -> LPL [extracellular] | several | - | - | - Closed in the default model.
MAR05232 | HDL remnant [extracellular] -> HDL remnant [lysosome] | several | - | - | - Closed in the default model.
MAR05236 | HDL [endoplasmic reticulum] -> HDL [extracellular] | several | - | - | - Closed in the default model.
MAR05237 | LDL remnant [extracellular] -> LDL remnant [lysosome] | several | - | - | -
MAR05240 | LDL [endoplasmic reticulum] -> LDL [extracellular] | several | - | - | - Closed in the default model.
MAR05246 | chylomicron remnant [extracellular] -> chylomicron remnant [lysosome] | several | - | LDLR | - Closed in the default model.
MAR05295 | ATP [cytosol] + H2O [cytosol] + K+ [extracellular] + Na+ [cytosol] -> ADP [cytosol] + H+ [cytosol] + K+ [cytosol] + Na+ [extracellular] + Pi [cytosol] | several | 3.6.3.9 | (ATP1B4 and FXYD2 and ATP1A1) or (ATP1A2 and ATP1B2 and FXYD2) or (ATP1A2 and ATP1B3 and FXYD2) or (ATP1B4 and ATP1A3 and FXYD2) or (ATP1A3 and FXYD2 and ATP1B1) or (ATP1A3 and ATP1B2 and FXYD2) or (ATP1B3 and ATP1A3 and FXYD2) or (ATP1B4 and ATP1A4 and FXYD2) or (ATP1A4 and FXYD2 and ATP1B1) or (ATP1B2 and ATP1A4 and FXYD2) or (ATP1B3 and ATP1A4 and FXYD2) or (FXYD2 and ATP1B1 and ATP1A1) or (ATP1B2 and FXYD2 and ATP1A1) or (ATP1B3 and FXYD2 and ATP1A1) or (ATP1A2 and ATP1B4 and FXYD2) or (ATP1A2 and FXYD2 and ATP1B1) | 2835623, 6258180 Closed in the default model.
MAR05296 | methanol [cytosol] <-> methanol [extracellular] | several | - | - | -
MAR05303 | ATP [cytosol] <-> ATP [extracellular] | several | - | - | 10913128, 11147574, 11557556, 12269403, 14613890, 15210701, 15958381, 17124168, 179827, 18697206, 3031070, 3244197, 9305892
MAR05413 | H+ [extracellular] + Pi [extracellular] -> H+ [cytosol] + Pi [cytosol] | several | - | SLC20A1 or SLC20A2 | - Closed in the default model.
MAR05429 | ATP [cytosol] + H2O [cytosol] + 2 K+ [extracellular] + 3 Na+ [cytosol] -> ADP [cytosol] + H+ [cytosol] + 2 K+ [cytosol] + 3 Na+ [extracellular] + Pi [cytosol] | several | - | (ATP1B4 and FXYD2 and ATP1A1) or (ATP1A2 and ATP1B2 and FXYD2) or (ATP1A2 and ATP1B3 and FXYD2) or (ATP1B4 and ATP1A3 and FXYD2) or (ATP1A3 and FXYD2 and ATP1B1) or (ATP1A3 and ATP1B2 and FXYD2) or (ATP1B3 and ATP1A3 and FXYD2) or (ATP1B4 and ATP1A4 and FXYD2) or (ATP1A4 and FXYD2 and ATP1B1) or (ATP1B2 and ATP1A4 and FXYD2) or (ATP1B3 and ATP1A4 and FXYD2) or (FXYD2 and ATP1B1 and ATP1A1) or (ATP1B2 and FXYD2 and ATP1A1) or (ATP1B3 and FXYD2 and ATP1A1) or (ATP1A2 and ATP1B4 and FXYD2) or (ATP1A2 and FXYD2 and ATP1B1) | - Closed in the default model.
MAR05430 | H+ [cytosol] + Na+ [extracellular] -> H+ [extracellular] + Na+ [cytosol] | several | - | SLC9A3 or SLC9A1 or SLC9A2 or SLC9A5 or SLC9A4 or SLC9A9 | - Closed in the default model.
MAR05433 | K+ [cytosol] -> K+ [extracellular] | several | - | (ABCC8 and KCNJ8) or (ABCC9 and KCNJ8) or (ABCC8 and KCNJ11) or (ABCC9 and KCNJ11) | - Closed in the default model.
MAR05435 | 2 Na+ [extracellular] + taurolithocholate [extracellular] -> 2 Na+ [cytosol] + taurolithocholate [cytosol] | several | - | SLC10A1 or SLC10A2 | 11076396, 11819755, 17404808, 6384004 Closed in the default model.
MAR05436 | glycolithocholate [extracellular] + 2 Na+ [extracellular] -> glycolithocholate [cytosol] + 2 Na+ [cytosol] | several | - | SLC10A1 or SLC10A2 | 11076396, 11819755, 17404808, 6384004 Closed in the default model.
MAR05437 | 2 Na+ [extracellular] + tauroursodeoxycholate [extracellular] -> 2 Na+ [cytosol] + tauroursodeoxycholate [cytosol] | several | - | SLC10A1 or SLC10A2 | 11076396, 11819755, 17404808, 6384004 Closed in the default model.
MAR05438 | glycoursodeoxycholate [extracellular] + 2 Na+ [extracellular] -> glycoursodeoxycholate [cytosol] + 2 Na+ [cytosol] | several | - | SLC10A1 or SLC10A2 | 11076396, 11819755, 17404808, 6384004 Closed in the default model.
MAR05440 | bilirubin [extracellular] -> bilirubin [cytosol] | several | - | - | 12883891, 12856180, 11023036, 1554704, 18021224, 4553030, 793184, 8725559, 8781017, 12739169 Closed in the default model.
MAR05993 | citrate [extracellular] + H+ [extracellular] -> citrate [cytosol] + H+ [cytosol] | several | - | - | - Closed in the default model.
MAR05994 | citrate [extracellular] + Na+ [extracellular] -> citrate [cytosol] + Na+ [cytosol] | several | - | SLC13A2 or SLC13A5 | - Closed in the default model.
MAR05995 | citrate [extracellular] + 2 Na+ [extracellular] -> citrate [cytosol] + 2 Na+ [cytosol] | several | - | SLC13A2 | -
MAR05996 | citrate [extracellular] + 3 Na+ [extracellular] -> citrate [cytosol] + 3 Na+ [cytosol] | several | - | SLC7A6 or SLC13A3 | 12739168, 12915942 Closed in the default model.
MAR05997 | citrate [extracellular] + 4 Na+ [extracellular] -> citrate [cytosol] + 4 Na+ [cytosol] | several | - | SLC13A5 | 12915942 Closed in the default model.
MAR06057 | Na+ [extracellular] + Pi [extracellular] -> Na+ [cytosol] + Pi [cytosol] | several | - | SLC17A1 | 12811560 Closed in the default model.